Cardiolipin Biosynthesis CL(16:0/18:0/18:4(6Z,9Z,12Z,15Z)/22:5(7Z,10Z,13Z,16Z,19Z)) (SMP0693679)

Organism: Rattus norvegicus
Category: Metabolite Pathway / Metabolic
Propagated by homology from SMP0238

Description:
Cardiolipin (CL) is an important component of the inner mitochondrial membrane where it constitutes about 20% of the total lipid composition. It is essential for the optimal function of numerous enzymes that are involved in mitochondrial energy metabolism (Wikipedia). Cardiolipin biosynthesis occurs mainly in the mitochondria, but there also exists an alternative synthesis route for CDP-diacylglycerol that takes place in the endoplasmic reticulum. This second route may supplement this pathway. All membrane-localized enzymes are coloured dark green in the image. First, dihydroxyacetone phosphate (or glycerone phosphate) from glycolysis is used by the cytosolic enzyme glycerol-3-phosphate dehydrogenase [NAD(+)] to synthesize sn-glycerol 3-phosphate. Second, the mitochondrial outer membrane enzyme glycerol-3-phosphate acyltransferase esterifies an acyl-group to the sn-1 position of sn-glycerol 3-phosphate to form 1-acyl-sn-glycerol 3-phosphate (lysophosphatidic acid or LPA). Third, the enzyme 1-acyl-sn-glycerol-3-phosphate acyltransferase converts LPA into phosphatidic acid (PA or 1,2-diacyl-sn-glycerol 3-phosphate) by esterifying an acyl-group to the sn-2 position of the glycerol backbone. PA is then transferred to the inner mitochondrial membrane to continue cardiolipin synthesis. Fourth, magnesium-dependent phosphatidate cytidylyltransferase catalyzes the conversion of PA into CDP-diacylglycerol. Fifth, CDP-diacylglycerol--glycerol-3-phosphate 3-phosphatidyltransferase synthesizes phosphatidylglycerophosphate (PGP). Sixth, phosphatidylglycerophosphatase and protein-tyrosine phosphatase dephosphorylates PGP to form phosphatidylglycerol (PG). Last, cardiolipin synthase catalyzes the synthesis of cardiolipin by transferring a phosphatidyl group from a second CDP-diacylglycerol to PG. It requires a divalent metal cation cofactor.

References:
PMID 15057822, PMID 22673903, PMID 15489334, PMID 15632090